Reactions with no subsystem in an organism or community that the file does not name (part 276 of 494)
Subsystem of ME_matrix_GlcAer_WT (opencobra/cobratoolbox), a genome-scale metabolic model of an organism or community that the file does not name. It holds 61636 reactions.

- 316 EF-G.GTP + 17 EF-Tu.GTP.ala1-tRNA + 12 EF-Tu.GTP.ala2-tRNA + 22 EF-Tu.GTP.arg1-tRNA + 4 EF-Tu.GTP.argX-tRNA + 11 EF-Tu.GTP.asn1-tRNA + 18 EF-Tu.GTP.asp1-tRNA + EF-Tu.GTP.cysT-tRNA + 22 EF-Tu.GTP.gln1-tRNA + 7 EF-Tu.GTP.gln2-tRNA + 14 EF-Tu.GTP.glu1-tRNA + 17 EF-Tu.GTP.gly1-tRNA + 2 EF-Tu.GTP.glyT-tRNA + 3 EF-Tu.GTP.glyU-tRNA + 5 EF-Tu.GTP.hisR-tRNA + 9 EF-Tu.GTP.ile1-tRNA + 2 EF-Tu.GTP.ile2-tRNA + 20 EF-Tu.GTP.leu1-tRNA + 3 EF-Tu.GTP.leu2-tRNA + 11 EF-Tu.GTP.leuU-tRNA + 2 EF-Tu.GTP.leuW-tRNA + 3 EF-Tu.GTP.leuZ-tRNA + 9 EF-Tu.GTP.lys1-tRNA + EF-Tu.GTP.met1-tRNA + 8 EF-Tu.GTP.phe1-tRNA + 3 EF-Tu.GTP.pro1-tRNA + 2 EF-Tu.GTP.pro2-tRNA + 4 EF-Tu.GTP.proL-tRNA + 2 EF-Tu.GTP.proM-tRNA + 3 EF-Tu.GTP.ser1-tRNA + 2 EF-Tu.GTP.ser2-tRNA + EF-Tu.GTP.ser3-tRNA + 2 EF-Tu.GTP.serT-tRNA + 13 EF-Tu.GTP.serV-tRNA + 12 EF-Tu.GTP.thr1-tRNA + 2 EF-Tu.GTP.thr2-tRNA + 7 EF-Tu.GTP.thr3-tRNA + 3 EF-Tu.GTP.thrU-tRNA + 10 EF-Tu.GTP.trpT-tRNA + 6 EF-Tu.GTP.tyr1-tRNA + 11 EF-Tu.GTP.val1-tRNA + 5 EF-Tu.GTP.val2-tRNA + 5 EF-Tu.GTP.val3-tRNA + 1580 mg2 + rib_ini_b4292_1 -> rib_70_elo1_b4292_1_cplx. tl_elo_b4292_1_rib1, no gene assigned.
- 315 H2O + rib_70_elo1_b4292_1_cplx -> 315 EF-G.GDP + 315 EF-Tu.GDP + 17 ala1_tRNA + 12 ala2_tRNA + 22 arg1_tRNA + 4 argX_tRNA + 11 asn1_tRNA + 18 asp1_tRNA + cysT_tRNA + fmet_tRNA + 22 gln1_tRNA + 7 gln2_tRNA + 14 glu1_tRNA + 17 gly1_tRNA + 2 glyT_tRNA + 3 glyU_tRNA + 630 H+ + 5 hisR_tRNA + 9 ile1_tRNA + 2 ile2_tRNA + 19 leu1_tRNA + 3 leu2_tRNA + 11 leuU_tRNA + 2 leuW_tRNA + 3 leuZ_tRNA + 9 lys1_tRNA + met1_tRNA + 1580 mg2 + 8 phe1_tRNA + 630 Phosphate + 3 pro1_tRNA + 2 pro2_tRNA + 4 proL_tRNA + 2 proM_tRNA + rib_70_elo2_b4292_1_cplx + 3 ser1_tRNA + 2 ser2_tRNA + ser3_tRNA + 2 serT_tRNA + 13 serV_tRNA + 12 thr1_tRNA + 2 thr2_tRNA + 7 thr3_tRNA + 3 thrU_tRNA + 10 trpT_tRNA + 6 tyr1_tRNA + 11 val1_tRNA + 5 val2_tRNA + 5 val3_tRNA. tl_elo_b4292_1_rib2, no gene assigned.
- 2844 EF-G.GTP + 153 EF-Tu.GTP.ala1-tRNA + 108 EF-Tu.GTP.ala2-tRNA + 198 EF-Tu.GTP.arg1-tRNA + 36 EF-Tu.GTP.argX-tRNA + 99 EF-Tu.GTP.asn1-tRNA + 162 EF-Tu.GTP.asp1-tRNA + 9 EF-Tu.GTP.cysT-tRNA + 198 EF-Tu.GTP.gln1-tRNA + 63 EF-Tu.GTP.gln2-tRNA + 126 EF-Tu.GTP.glu1-tRNA + 153 EF-Tu.GTP.gly1-tRNA + 18 EF-Tu.GTP.glyT-tRNA + 27 EF-Tu.GTP.glyU-tRNA + 45 EF-Tu.GTP.hisR-tRNA + 81 EF-Tu.GTP.ile1-tRNA + 18 EF-Tu.GTP.ile2-tRNA + 180 EF-Tu.GTP.leu1-tRNA + 27 EF-Tu.GTP.leu2-tRNA + 99 EF-Tu.GTP.leuU-tRNA + 18 EF-Tu.GTP.leuW-tRNA + 27 EF-Tu.GTP.leuZ-tRNA + 81 EF-Tu.GTP.lys1-tRNA + 9 EF-Tu.GTP.met1-tRNA + 72 EF-Tu.GTP.phe1-tRNA + 27 EF-Tu.GTP.pro1-tRNA + 18 EF-Tu.GTP.pro2-tRNA + 36 EF-Tu.GTP.proL-tRNA + 18 EF-Tu.GTP.proM-tRNA + 27 EF-Tu.GTP.ser1-tRNA + 18 EF-Tu.GTP.ser2-tRNA + 9 EF-Tu.GTP.ser3-tRNA + 18 EF-Tu.GTP.serT-tRNA + 117 EF-Tu.GTP.serV-tRNA + 108 EF-Tu.GTP.thr1-tRNA + 18 EF-Tu.GTP.thr2-tRNA + 63 EF-Tu.GTP.thr3-tRNA + 27 EF-Tu.GTP.thrU-tRNA + 90 EF-Tu.GTP.trpT-tRNA + 54 EF-Tu.GTP.tyr1-tRNA + 99 EF-Tu.GTP.val1-tRNA + 45 EF-Tu.GTP.val2-tRNA + 45 EF-Tu.GTP.val3-tRNA + 14220 mg2 + rib_ini_b4292_9 -> rib_70_elo1_b4292_9_cplx. tl_elo_b4292_9_rib1, no gene assigned.
- 2835 H2O + rib_70_elo1_b4292_9_cplx -> 2835 EF-G.GDP + 2835 EF-Tu.GDP + 153 ala1_tRNA + 108 ala2_tRNA + 198 arg1_tRNA + 36 argX_tRNA + 99 asn1_tRNA + 162 asp1_tRNA + 9 cysT_tRNA + 9 fmet_tRNA + 198 gln1_tRNA + 63 gln2_tRNA + 126 glu1_tRNA + 153 gly1_tRNA + 18 glyT_tRNA + 27 glyU_tRNA + 5670 H+ + 45 hisR_tRNA + 81 ile1_tRNA + 18 ile2_tRNA + 171 leu1_tRNA + 27 leu2_tRNA + 99 leuU_tRNA + 18 leuW_tRNA + 27 leuZ_tRNA + 81 lys1_tRNA + 9 met1_tRNA + 14220 mg2 + 72 phe1_tRNA + 5670 Phosphate + 27 pro1_tRNA + 18 pro2_tRNA + 36 proL_tRNA + 18 proM_tRNA + rib_70_elo2_b4292_9_cplx + 27 ser1_tRNA + 18 ser2_tRNA + 9 ser3_tRNA + 18 serT_tRNA + 117 serV_tRNA + 108 thr1_tRNA + 18 thr2_tRNA + 63 thr3_tRNA + 27 thrU_tRNA + 90 trpT_tRNA + 54 tyr1_tRNA + 99 val1_tRNA + 45 val2_tRNA + 45 val3_tRNA. tl_elo_b4292_9_rib2, no gene assigned.
- 1720 EF-G.GTP + 100 EF-Tu.GTP.ala1-tRNA + 40 EF-Tu.GTP.ala2-tRNA + 100 EF-Tu.GTP.arg1-tRNA + 10 EF-Tu.GTP.argX-tRNA + 20 EF-Tu.GTP.asn1-tRNA + 100 EF-Tu.GTP.asp1-tRNA + 20 EF-Tu.GTP.cysT-tRNA + 20 EF-Tu.GTP.gln1-tRNA + 30 EF-Tu.GTP.gln2-tRNA + 130 EF-Tu.GTP.glu1-tRNA + 50 EF-Tu.GTP.gly1-tRNA + 10 EF-Tu.GTP.glyT-tRNA + 30 EF-Tu.GTP.glyU-tRNA + 40 EF-Tu.GTP.hisR-tRNA + 50 EF-Tu.GTP.ile1-tRNA + 120 EF-Tu.GTP.leu1-tRNA + 20 EF-Tu.GTP.leu2-tRNA + 100 EF-Tu.GTP.leuU-tRNA + 20 EF-Tu.GTP.leuW-tRNA + 20 EF-Tu.GTP.leuZ-tRNA + 90 EF-Tu.GTP.lys1-tRNA + 50 EF-Tu.GTP.met1-tRNA + 70 EF-Tu.GTP.phe1-tRNA + 10 EF-Tu.GTP.pro1-tRNA + 30 EF-Tu.GTP.pro2-tRNA + 40 EF-Tu.GTP.ser1-tRNA + 20 EF-Tu.GTP.ser2-tRNA + 30 EF-Tu.GTP.ser3-tRNA + 10 EF-Tu.GTP.serT-tRNA + 60 EF-Tu.GTP.serV-tRNA + 20 EF-Tu.GTP.thr1-tRNA + 30 EF-Tu.GTP.thr2-tRNA + 40 EF-Tu.GTP.thr3-tRNA + 40 EF-Tu.GTP.thrU-tRNA + 20 EF-Tu.GTP.trpT-tRNA + 50 EF-Tu.GTP.tyr1-tRNA + 50 EF-Tu.GTP.val1-tRNA + 20 EF-Tu.GTP.val2-tRNA + 10 EF-Tu.GTP.val3-tRNA + 8600 mg2 + rib_ini_b4293_10 -> rib_70_elo1_b4293_10_cplx. tl_elo_b4293_10_rib1, no gene assigned.
- 1710 H2O + rib_70_elo1_b4293_10_cplx -> 1710 EF-G.GDP + 1710 EF-Tu.GDP + 100 ala1_tRNA + 40 ala2_tRNA + 100 arg1_tRNA + 10 argX_tRNA + 20 asn1_tRNA + 100 asp1_tRNA + 20 cysT_tRNA + 10 fmet_tRNA + 20 gln1_tRNA + 30 gln2_tRNA + 130 glu1_tRNA + 50 gly1_tRNA + 10 glyT_tRNA + 30 glyU_tRNA + 3420 H+ + 40 hisR_tRNA + 50 ile1_tRNA + 120 leu1_tRNA + 20 leu2_tRNA + 100 leuU_tRNA + 20 leuW_tRNA + 10 leuZ_tRNA + 90 lys1_tRNA + 50 met1_tRNA + 8600 mg2 + 70 phe1_tRNA + 3420 Phosphate + 10 pro1_tRNA + 30 pro2_tRNA + rib_70_elo2_b4293_10_cplx + 40 ser1_tRNA + 20 ser2_tRNA + 30 ser3_tRNA + 10 serT_tRNA + 60 serV_tRNA + 20 thr1_tRNA + 30 thr2_tRNA + 40 thr3_tRNA + 40 thrU_tRNA + 20 trpT_tRNA + 50 tyr1_tRNA + 50 val1_tRNA + 20 val2_tRNA + 10 val3_tRNA. tl_elo_b4293_10_rib2, no gene assigned.
- 172 EF-G.GTP + 10 EF-Tu.GTP.ala1-tRNA + 4 EF-Tu.GTP.ala2-tRNA + 10 EF-Tu.GTP.arg1-tRNA + EF-Tu.GTP.argX-tRNA + 2 EF-Tu.GTP.asn1-tRNA + 10 EF-Tu.GTP.asp1-tRNA + 2 EF-Tu.GTP.cysT-tRNA + 2 EF-Tu.GTP.gln1-tRNA + 3 EF-Tu.GTP.gln2-tRNA + 13 EF-Tu.GTP.glu1-tRNA + 5 EF-Tu.GTP.gly1-tRNA + EF-Tu.GTP.glyT-tRNA + 3 EF-Tu.GTP.glyU-tRNA + 4 EF-Tu.GTP.hisR-tRNA + 5 EF-Tu.GTP.ile1-tRNA + 12 EF-Tu.GTP.leu1-tRNA + 2 EF-Tu.GTP.leu2-tRNA + 10 EF-Tu.GTP.leuU-tRNA + 2 EF-Tu.GTP.leuW-tRNA + 2 EF-Tu.GTP.leuZ-tRNA + 9 EF-Tu.GTP.lys1-tRNA + 5 EF-Tu.GTP.met1-tRNA + 7 EF-Tu.GTP.phe1-tRNA + EF-Tu.GTP.pro1-tRNA + 3 EF-Tu.GTP.pro2-tRNA + 4 EF-Tu.GTP.ser1-tRNA + 2 EF-Tu.GTP.ser2-tRNA + 3 EF-Tu.GTP.ser3-tRNA + EF-Tu.GTP.serT-tRNA + 6 EF-Tu.GTP.serV-tRNA + 2 EF-Tu.GTP.thr1-tRNA + 3 EF-Tu.GTP.thr2-tRNA + 4 EF-Tu.GTP.thr3-tRNA + 4 EF-Tu.GTP.thrU-tRNA + 2 EF-Tu.GTP.trpT-tRNA + 5 EF-Tu.GTP.tyr1-tRNA + 5 EF-Tu.GTP.val1-tRNA + 2 EF-Tu.GTP.val2-tRNA + EF-Tu.GTP.val3-tRNA + 860 mg2 + rib_ini_b4293_1 -> rib_70_elo1_b4293_1_cplx. tl_elo_b4293_1_rib1, no gene assigned.
- 171 H2O + rib_70_elo1_b4293_1_cplx -> 171 EF-G.GDP + 171 EF-Tu.GDP + 10 ala1_tRNA + 4 ala2_tRNA + 10 arg1_tRNA + argX_tRNA + 2 asn1_tRNA + 10 asp1_tRNA + 2 cysT_tRNA + fmet_tRNA + 2 gln1_tRNA + 3 gln2_tRNA + 13 glu1_tRNA + 5 gly1_tRNA + glyT_tRNA + 3 glyU_tRNA + 342 H+ + 4 hisR_tRNA + 5 ile1_tRNA + 12 leu1_tRNA + 2 leu2_tRNA + 10 leuU_tRNA + 2 leuW_tRNA + leuZ_tRNA + 9 lys1_tRNA + 5 met1_tRNA + 860 mg2 + 7 phe1_tRNA + 342 Phosphate + pro1_tRNA + 3 pro2_tRNA + rib_70_elo2_b4293_1_cplx + 4 ser1_tRNA + 2 ser2_tRNA + 3 ser3_tRNA + serT_tRNA + 6 serV_tRNA + 2 thr1_tRNA + 3 thr2_tRNA + 4 thr3_tRNA + 4 thrU_tRNA + 2 trpT_tRNA + 5 tyr1_tRNA + 5 val1_tRNA + 2 val2_tRNA + val3_tRNA. tl_elo_b4293_1_rib2, no gene assigned.
- 860 EF-G.GTP + 50 EF-Tu.GTP.ala1-tRNA + 20 EF-Tu.GTP.ala2-tRNA + 50 EF-Tu.GTP.arg1-tRNA + 5 EF-Tu.GTP.argX-tRNA + 10 EF-Tu.GTP.asn1-tRNA + 50 EF-Tu.GTP.asp1-tRNA + 10 EF-Tu.GTP.cysT-tRNA + 10 EF-Tu.GTP.gln1-tRNA + 15 EF-Tu.GTP.gln2-tRNA + 65 EF-Tu.GTP.glu1-tRNA + 25 EF-Tu.GTP.gly1-tRNA + 5 EF-Tu.GTP.glyT-tRNA + 15 EF-Tu.GTP.glyU-tRNA + 20 EF-Tu.GTP.hisR-tRNA + 25 EF-Tu.GTP.ile1-tRNA + 60 EF-Tu.GTP.leu1-tRNA + 10 EF-Tu.GTP.leu2-tRNA + 50 EF-Tu.GTP.leuU-tRNA + 10 EF-Tu.GTP.leuW-tRNA + 10 EF-Tu.GTP.leuZ-tRNA + 45 EF-Tu.GTP.lys1-tRNA + 25 EF-Tu.GTP.met1-tRNA + 35 EF-Tu.GTP.phe1-tRNA + 5 EF-Tu.GTP.pro1-tRNA + 15 EF-Tu.GTP.pro2-tRNA + 20 EF-Tu.GTP.ser1-tRNA + 10 EF-Tu.GTP.ser2-tRNA + 15 EF-Tu.GTP.ser3-tRNA + 5 EF-Tu.GTP.serT-tRNA + 30 EF-Tu.GTP.serV-tRNA + 10 EF-Tu.GTP.thr1-tRNA + 15 EF-Tu.GTP.thr2-tRNA + 20 EF-Tu.GTP.thr3-tRNA + 20 EF-Tu.GTP.thrU-tRNA + 10 EF-Tu.GTP.trpT-tRNA + 25 EF-Tu.GTP.tyr1-tRNA + 25 EF-Tu.GTP.val1-tRNA + 10 EF-Tu.GTP.val2-tRNA + 5 EF-Tu.GTP.val3-tRNA + 4300 mg2 + rib_ini_b4293_5 -> rib_70_elo1_b4293_5_cplx. tl_elo_b4293_5_rib1, no gene assigned.
- 855 H2O + rib_70_elo1_b4293_5_cplx -> 855 EF-G.GDP + 855 EF-Tu.GDP + 50 ala1_tRNA + 20 ala2_tRNA + 50 arg1_tRNA + 5 argX_tRNA + 10 asn1_tRNA + 50 asp1_tRNA + 10 cysT_tRNA + 5 fmet_tRNA + 10 gln1_tRNA + 15 gln2_tRNA + 65 glu1_tRNA + 25 gly1_tRNA + 5 glyT_tRNA + 15 glyU_tRNA + 1710 H+ + 20 hisR_tRNA + 25 ile1_tRNA + 60 leu1_tRNA + 10 leu2_tRNA + 50 leuU_tRNA + 10 leuW_tRNA + 5 leuZ_tRNA + 45 lys1_tRNA + 25 met1_tRNA + 4300 mg2 + 35 phe1_tRNA + 1710 Phosphate + 5 pro1_tRNA + 15 pro2_tRNA + rib_70_elo2_b4293_5_cplx + 20 ser1_tRNA + 10 ser2_tRNA + 15 ser3_tRNA + 5 serT_tRNA + 30 serV_tRNA + 10 thr1_tRNA + 15 thr2_tRNA + 20 thr3_tRNA + 20 thrU_tRNA + 10 trpT_tRNA + 25 tyr1_tRNA + 25 val1_tRNA + 10 val2_tRNA + 5 val3_tRNA. tl_elo_b4293_5_rib2, no gene assigned.
- 3885 EF-G.GTP + 180 EF-Tu.GTP.ala1-tRNA + 150 EF-Tu.GTP.ala2-tRNA + 195 EF-Tu.GTP.arg1-tRNA + 30 EF-Tu.GTP.argU-tRNA + 30 EF-Tu.GTP.argX-tRNA + 75 EF-Tu.GTP.asn1-tRNA + 255 EF-Tu.GTP.asp1-tRNA + 135 EF-Tu.GTP.cysT-tRNA + 135 EF-Tu.GTP.gln1-tRNA + 60 EF-Tu.GTP.gln2-tRNA + 225 EF-Tu.GTP.glu1-tRNA + 120 EF-Tu.GTP.gly1-tRNA + 60 EF-Tu.GTP.glyT-tRNA + 45 EF-Tu.GTP.glyU-tRNA + 120 EF-Tu.GTP.hisR-tRNA + 300 EF-Tu.GTP.ile1-tRNA + 30 EF-Tu.GTP.ile2-tRNA + 165 EF-Tu.GTP.leu1-tRNA + 30 EF-Tu.GTP.leu2-tRNA + 90 EF-Tu.GTP.leuU-tRNA + 15 EF-Tu.GTP.leuW-tRNA + 30 EF-Tu.GTP.leuZ-tRNA + 180 EF-Tu.GTP.lys1-tRNA + 105 EF-Tu.GTP.met1-tRNA + 195 EF-Tu.GTP.phe1-tRNA + 15 EF-Tu.GTP.pro1-tRNA + 45 EF-Tu.GTP.pro2-tRNA + 15 EF-Tu.GTP.proL-tRNA + 30 EF-Tu.GTP.proM-tRNA + 60 EF-Tu.GTP.ser1-tRNA + 15 EF-Tu.GTP.ser2-tRNA + 45 EF-Tu.GTP.ser3-tRNA + 60 EF-Tu.GTP.serT-tRNA + 90 EF-Tu.GTP.serV-tRNA + 45 EF-Tu.GTP.thr1-tRNA + 30 EF-Tu.GTP.thr2-tRNA + 30 EF-Tu.GTP.thr3-tRNA + 90 EF-Tu.GTP.thrU-tRNA + 15 EF-Tu.GTP.trpT-tRNA + 120 EF-Tu.GTP.tyr1-tRNA + 120 EF-Tu.GTP.val1-tRNA + 75 EF-Tu.GTP.val2-tRNA + 30 EF-Tu.GTP.val3-tRNA + 19425 mg2 + rib_ini_b4300_15 -> rib_70_elo1_b4300_15_cplx. tl_elo_b4300_15_rib1, no gene assigned.
- 3870 H2O + rib_70_elo1_b4300_15_cplx -> 3870 EF-G.GDP + 3870 EF-Tu.GDP + 180 ala1_tRNA + 150 ala2_tRNA + 195 arg1_tRNA + 30 argU_tRNA + 30 argX_tRNA + 75 asn1_tRNA + 255 asp1_tRNA + 135 cysT_tRNA + 15 fmet_tRNA + 135 gln1_tRNA + 60 gln2_tRNA + 225 glu1_tRNA + 120 gly1_tRNA + 60 glyT_tRNA + 45 glyU_tRNA + 7740 H+ + 120 hisR_tRNA + 300 ile1_tRNA + 30 ile2_tRNA + 165 leu1_tRNA + 30 leu2_tRNA + 90 leuU_tRNA + 15 leuW_tRNA + 30 leuZ_tRNA + 165 lys1_tRNA + 105 met1_tRNA + 19425 mg2 + 195 phe1_tRNA + 7740 Phosphate + 15 pro1_tRNA + 45 pro2_tRNA + 15 proL_tRNA + 30 proM_tRNA + rib_70_elo2_b4300_15_cplx + 60 ser1_tRNA + 15 ser2_tRNA + 45 ser3_tRNA + 60 serT_tRNA + 90 serV_tRNA + 45 thr1_tRNA + 30 thr2_tRNA + 30 thr3_tRNA + 90 thrU_tRNA + 15 trpT_tRNA + 120 tyr1_tRNA + 120 val1_tRNA + 75 val2_tRNA + 30 val3_tRNA. tl_elo_b4300_15_rib2, no gene assigned.
- 259 EF-G.GTP + 12 EF-Tu.GTP.ala1-tRNA + 10 EF-Tu.GTP.ala2-tRNA + 13 EF-Tu.GTP.arg1-tRNA + 2 EF-Tu.GTP.argU-tRNA + 2 EF-Tu.GTP.argX-tRNA + 5 EF-Tu.GTP.asn1-tRNA + 17 EF-Tu.GTP.asp1-tRNA + 9 EF-Tu.GTP.cysT-tRNA + 9 EF-Tu.GTP.gln1-tRNA + 4 EF-Tu.GTP.gln2-tRNA + 15 EF-Tu.GTP.glu1-tRNA + 8 EF-Tu.GTP.gly1-tRNA + 4 EF-Tu.GTP.glyT-tRNA + 3 EF-Tu.GTP.glyU-tRNA + 8 EF-Tu.GTP.hisR-tRNA + 20 EF-Tu.GTP.ile1-tRNA + 2 EF-Tu.GTP.ile2-tRNA + 11 EF-Tu.GTP.leu1-tRNA + 2 EF-Tu.GTP.leu2-tRNA + 6 EF-Tu.GTP.leuU-tRNA + EF-Tu.GTP.leuW-tRNA + 2 EF-Tu.GTP.leuZ-tRNA + 12 EF-Tu.GTP.lys1-tRNA + 7 EF-Tu.GTP.met1-tRNA + 13 EF-Tu.GTP.phe1-tRNA + EF-Tu.GTP.pro1-tRNA + 3 EF-Tu.GTP.pro2-tRNA + EF-Tu.GTP.proL-tRNA + 2 EF-Tu.GTP.proM-tRNA + 4 EF-Tu.GTP.ser1-tRNA + EF-Tu.GTP.ser2-tRNA + 3 EF-Tu.GTP.ser3-tRNA + 4 EF-Tu.GTP.serT-tRNA + 6 EF-Tu.GTP.serV-tRNA + 3 EF-Tu.GTP.thr1-tRNA + 2 EF-Tu.GTP.thr2-tRNA + 2 EF-Tu.GTP.thr3-tRNA + 6 EF-Tu.GTP.thrU-tRNA + EF-Tu.GTP.trpT-tRNA + 8 EF-Tu.GTP.tyr1-tRNA + 8 EF-Tu.GTP.val1-tRNA + 5 EF-Tu.GTP.val2-tRNA + 2 EF-Tu.GTP.val3-tRNA + 1295 mg2 + rib_ini_b4300_1 -> rib_70_elo1_b4300_1_cplx. tl_elo_b4300_1_rib1, no gene assigned.
- 258 H2O + rib_70_elo1_b4300_1_cplx -> 258 EF-G.GDP + 258 EF-Tu.GDP + 12 ala1_tRNA + 10 ala2_tRNA + 13 arg1_tRNA + 2 argU_tRNA + 2 argX_tRNA + 5 asn1_tRNA + 17 asp1_tRNA + 9 cysT_tRNA + fmet_tRNA + 9 gln1_tRNA + 4 gln2_tRNA + 15 glu1_tRNA + 8 gly1_tRNA + 4 glyT_tRNA + 3 glyU_tRNA + 516 H+ + 8 hisR_tRNA + 20 ile1_tRNA + 2 ile2_tRNA + 11 leu1_tRNA + 2 leu2_tRNA + 6 leuU_tRNA + leuW_tRNA + 2 leuZ_tRNA + 11 lys1_tRNA + 7 met1_tRNA + 1295 mg2 + 13 phe1_tRNA + 516 Phosphate + pro1_tRNA + 3 pro2_tRNA + proL_tRNA + 2 proM_tRNA + rib_70_elo2_b4300_1_cplx + 4 ser1_tRNA + ser2_tRNA + 3 ser3_tRNA + 4 serT_tRNA + 6 serV_tRNA + 3 thr1_tRNA + 2 thr2_tRNA + 2 thr3_tRNA + 6 thrU_tRNA + trpT_tRNA + 8 tyr1_tRNA + 8 val1_tRNA + 5 val2_tRNA + 2 val3_tRNA. tl_elo_b4300_1_rib2, no gene assigned.
- 1813 EF-G.GTP + 84 EF-Tu.GTP.ala1-tRNA + 70 EF-Tu.GTP.ala2-tRNA + 91 EF-Tu.GTP.arg1-tRNA + 14 EF-Tu.GTP.argU-tRNA + 14 EF-Tu.GTP.argX-tRNA + 35 EF-Tu.GTP.asn1-tRNA + 119 EF-Tu.GTP.asp1-tRNA + 63 EF-Tu.GTP.cysT-tRNA + 63 EF-Tu.GTP.gln1-tRNA + 28 EF-Tu.GTP.gln2-tRNA + 105 EF-Tu.GTP.glu1-tRNA + 56 EF-Tu.GTP.gly1-tRNA + 28 EF-Tu.GTP.glyT-tRNA + 21 EF-Tu.GTP.glyU-tRNA + 56 EF-Tu.GTP.hisR-tRNA + 140 EF-Tu.GTP.ile1-tRNA + 14 EF-Tu.GTP.ile2-tRNA + 77 EF-Tu.GTP.leu1-tRNA + 14 EF-Tu.GTP.leu2-tRNA + 42 EF-Tu.GTP.leuU-tRNA + 7 EF-Tu.GTP.leuW-tRNA + 14 EF-Tu.GTP.leuZ-tRNA + 84 EF-Tu.GTP.lys1-tRNA + 49 EF-Tu.GTP.met1-tRNA + 91 EF-Tu.GTP.phe1-tRNA + 7 EF-Tu.GTP.pro1-tRNA + 21 EF-Tu.GTP.pro2-tRNA + 7 EF-Tu.GTP.proL-tRNA + 14 EF-Tu.GTP.proM-tRNA + 28 EF-Tu.GTP.ser1-tRNA + 7 EF-Tu.GTP.ser2-tRNA + 21 EF-Tu.GTP.ser3-tRNA + 28 EF-Tu.GTP.serT-tRNA + 42 EF-Tu.GTP.serV-tRNA + 21 EF-Tu.GTP.thr1-tRNA + 14 EF-Tu.GTP.thr2-tRNA + 14 EF-Tu.GTP.thr3-tRNA + 42 EF-Tu.GTP.thrU-tRNA + 7 EF-Tu.GTP.trpT-tRNA + 56 EF-Tu.GTP.tyr1-tRNA + 56 EF-Tu.GTP.val1-tRNA + 35 EF-Tu.GTP.val2-tRNA + 14 EF-Tu.GTP.val3-tRNA + 9065 mg2 + rib_ini_b4300_7 -> rib_70_elo1_b4300_7_cplx. tl_elo_b4300_7_rib1, no gene assigned.
- 1806 H2O + rib_70_elo1_b4300_7_cplx -> 1806 EF-G.GDP + 1806 EF-Tu.GDP + 84 ala1_tRNA + 70 ala2_tRNA + 91 arg1_tRNA + 14 argU_tRNA + 14 argX_tRNA + 35 asn1_tRNA + 119 asp1_tRNA + 63 cysT_tRNA + 7 fmet_tRNA + 63 gln1_tRNA + 28 gln2_tRNA + 105 glu1_tRNA + 56 gly1_tRNA + 28 glyT_tRNA + 21 glyU_tRNA + 3612 H+ + 56 hisR_tRNA + 140 ile1_tRNA + 14 ile2_tRNA + 77 leu1_tRNA + 14 leu2_tRNA + 42 leuU_tRNA + 7 leuW_tRNA + 14 leuZ_tRNA + 77 lys1_tRNA + 49 met1_tRNA + 9065 mg2 + 91 phe1_tRNA + 3612 Phosphate + 7 pro1_tRNA + 21 pro2_tRNA + 7 proL_tRNA + 14 proM_tRNA + rib_70_elo2_b4300_7_cplx + 28 ser1_tRNA + 7 ser2_tRNA + 21 ser3_tRNA + 28 serT_tRNA + 42 serV_tRNA + 21 thr1_tRNA + 14 thr2_tRNA + 14 thr3_tRNA + 42 thrU_tRNA + 7 trpT_tRNA + 56 tyr1_tRNA + 56 val1_tRNA + 35 val2_tRNA + 14 val3_tRNA. tl_elo_b4300_7_rib2, no gene assigned.
- 2508 EF-G.GTP + 228 EF-Tu.GTP.ala1-tRNA + 108 EF-Tu.GTP.ala2-tRNA + 96 EF-Tu.GTP.arg1-tRNA + 24 EF-Tu.GTP.argU-tRNA + 24 EF-Tu.GTP.argX-tRNA + 72 EF-Tu.GTP.asn1-tRNA + 120 EF-Tu.GTP.asp1-tRNA + 24 EF-Tu.GTP.cysT-tRNA + 84 EF-Tu.GTP.gln1-tRNA + 48 EF-Tu.GTP.gln2-tRNA + 120 EF-Tu.GTP.glu1-tRNA + 36 EF-Tu.GTP.gly1-tRNA + 48 EF-Tu.GTP.glyT-tRNA + 60 EF-Tu.GTP.glyU-tRNA + 96 EF-Tu.GTP.hisR-tRNA + 144 EF-Tu.GTP.ile1-tRNA + 180 EF-Tu.GTP.leu1-tRNA + 24 EF-Tu.GTP.leu2-tRNA + 24 EF-Tu.GTP.leuU-tRNA + 24 EF-Tu.GTP.leuZ-tRNA + 36 EF-Tu.GTP.lys1-tRNA + 72 EF-Tu.GTP.met1-tRNA + 144 EF-Tu.GTP.phe1-tRNA + 24 EF-Tu.GTP.pro1-tRNA + 60 EF-Tu.GTP.pro2-tRNA + 48 EF-Tu.GTP.proL-tRNA + 12 EF-Tu.GTP.proM-tRNA + 24 EF-Tu.GTP.ser1-tRNA + 48 EF-Tu.GTP.ser2-tRNA + 12 EF-Tu.GTP.ser3-tRNA + 12 EF-Tu.GTP.serT-tRNA + 60 EF-Tu.GTP.serV-tRNA + 72 EF-Tu.GTP.thr1-tRNA + 12 EF-Tu.GTP.thr2-tRNA + 96 EF-Tu.GTP.thr3-tRNA + 48 EF-Tu.GTP.trpT-tRNA + 48 EF-Tu.GTP.tyr1-tRNA + 72 EF-Tu.GTP.val1-tRNA + 12 EF-Tu.GTP.val2-tRNA + 12 EF-Tu.GTP.val3-tRNA + 12540 mg2 + rib_ini_b4301_12 -> rib_70_elo1_b4301_12_cplx. tl_elo_b4301_12_rib1, no gene assigned.
- 2496 H2O + rib_70_elo1_b4301_12_cplx -> 2496 EF-G.GDP + 2496 EF-Tu.GDP + 228 ala1_tRNA + 108 ala2_tRNA + 96 arg1_tRNA + 24 argU_tRNA + 24 argX_tRNA + 72 asn1_tRNA + 120 asp1_tRNA + 24 cysT_tRNA + 12 fmet_tRNA + 84 gln1_tRNA + 48 gln2_tRNA + 120 glu1_tRNA + 36 gly1_tRNA + 48 glyT_tRNA + 60 glyU_tRNA + 4992 H+ + 96 hisR_tRNA + 144 ile1_tRNA + 168 leu1_tRNA + 24 leu2_tRNA + 24 leuU_tRNA + 24 leuZ_tRNA + 36 lys1_tRNA + 72 met1_tRNA + 12540 mg2 + 144 phe1_tRNA + 4992 Phosphate + 24 pro1_tRNA + 60 pro2_tRNA + 48 proL_tRNA + 12 proM_tRNA + rib_70_elo2_b4301_12_cplx + 24 ser1_tRNA + 48 ser2_tRNA + 12 ser3_tRNA + 12 serT_tRNA + 60 serV_tRNA + 72 thr1_tRNA + 12 thr2_tRNA + 96 thr3_tRNA + 48 trpT_tRNA + 48 tyr1_tRNA + 72 val1_tRNA + 12 val2_tRNA + 12 val3_tRNA. tl_elo_b4301_12_rib2, no gene assigned.
- 209 EF-G.GTP + 19 EF-Tu.GTP.ala1-tRNA + 9 EF-Tu.GTP.ala2-tRNA + 8 EF-Tu.GTP.arg1-tRNA + 2 EF-Tu.GTP.argU-tRNA + 2 EF-Tu.GTP.argX-tRNA + 6 EF-Tu.GTP.asn1-tRNA + 10 EF-Tu.GTP.asp1-tRNA + 2 EF-Tu.GTP.cysT-tRNA + 7 EF-Tu.GTP.gln1-tRNA + 4 EF-Tu.GTP.gln2-tRNA + 10 EF-Tu.GTP.glu1-tRNA + 3 EF-Tu.GTP.gly1-tRNA + 4 EF-Tu.GTP.glyT-tRNA + 5 EF-Tu.GTP.glyU-tRNA + 8 EF-Tu.GTP.hisR-tRNA + 12 EF-Tu.GTP.ile1-tRNA + 15 EF-Tu.GTP.leu1-tRNA + 2 EF-Tu.GTP.leu2-tRNA + 2 EF-Tu.GTP.leuU-tRNA + 2 EF-Tu.GTP.leuZ-tRNA + 3 EF-Tu.GTP.lys1-tRNA + 6 EF-Tu.GTP.met1-tRNA + 12 EF-Tu.GTP.phe1-tRNA + 2 EF-Tu.GTP.pro1-tRNA + 5 EF-Tu.GTP.pro2-tRNA + 4 EF-Tu.GTP.proL-tRNA + EF-Tu.GTP.proM-tRNA + 2 EF-Tu.GTP.ser1-tRNA + 4 EF-Tu.GTP.ser2-tRNA + EF-Tu.GTP.ser3-tRNA + EF-Tu.GTP.serT-tRNA + 5 EF-Tu.GTP.serV-tRNA + 6 EF-Tu.GTP.thr1-tRNA + EF-Tu.GTP.thr2-tRNA + 8 EF-Tu.GTP.thr3-tRNA + 4 EF-Tu.GTP.trpT-tRNA + 4 EF-Tu.GTP.tyr1-tRNA + 6 EF-Tu.GTP.val1-tRNA + EF-Tu.GTP.val2-tRNA + EF-Tu.GTP.val3-tRNA + 1045 mg2 + rib_ini_b4301_1 -> rib_70_elo1_b4301_1_cplx. tl_elo_b4301_1_rib1, no gene assigned.
- 208 H2O + rib_70_elo1_b4301_1_cplx -> 208 EF-G.GDP + 208 EF-Tu.GDP + 19 ala1_tRNA + 9 ala2_tRNA + 8 arg1_tRNA + 2 argU_tRNA + 2 argX_tRNA + 6 asn1_tRNA + 10 asp1_tRNA + 2 cysT_tRNA + fmet_tRNA + 7 gln1_tRNA + 4 gln2_tRNA + 10 glu1_tRNA + 3 gly1_tRNA + 4 glyT_tRNA + 5 glyU_tRNA + 416 H+ + 8 hisR_tRNA + 12 ile1_tRNA + 14 leu1_tRNA + 2 leu2_tRNA + 2 leuU_tRNA + 2 leuZ_tRNA + 3 lys1_tRNA + 6 met1_tRNA + 1045 mg2 + 12 phe1_tRNA + 416 Phosphate + 2 pro1_tRNA + 5 pro2_tRNA + 4 proL_tRNA + proM_tRNA + rib_70_elo2_b4301_1_cplx + 2 ser1_tRNA + 4 ser2_tRNA + ser3_tRNA + serT_tRNA + 5 serV_tRNA + 6 thr1_tRNA + thr2_tRNA + 8 thr3_tRNA + 4 trpT_tRNA + 4 tyr1_tRNA + 6 val1_tRNA + val2_tRNA + val3_tRNA. tl_elo_b4301_1_rib2, no gene assigned.
- 1254 EF-G.GTP + 114 EF-Tu.GTP.ala1-tRNA + 54 EF-Tu.GTP.ala2-tRNA + 48 EF-Tu.GTP.arg1-tRNA + 12 EF-Tu.GTP.argU-tRNA + 12 EF-Tu.GTP.argX-tRNA + 36 EF-Tu.GTP.asn1-tRNA + 60 EF-Tu.GTP.asp1-tRNA + 12 EF-Tu.GTP.cysT-tRNA + 42 EF-Tu.GTP.gln1-tRNA + 24 EF-Tu.GTP.gln2-tRNA + 60 EF-Tu.GTP.glu1-tRNA + 18 EF-Tu.GTP.gly1-tRNA + 24 EF-Tu.GTP.glyT-tRNA + 30 EF-Tu.GTP.glyU-tRNA + 48 EF-Tu.GTP.hisR-tRNA + 72 EF-Tu.GTP.ile1-tRNA + 90 EF-Tu.GTP.leu1-tRNA + 12 EF-Tu.GTP.leu2-tRNA + 12 EF-Tu.GTP.leuU-tRNA + 12 EF-Tu.GTP.leuZ-tRNA + 18 EF-Tu.GTP.lys1-tRNA + 36 EF-Tu.GTP.met1-tRNA + 72 EF-Tu.GTP.phe1-tRNA + 12 EF-Tu.GTP.pro1-tRNA + 30 EF-Tu.GTP.pro2-tRNA + 24 EF-Tu.GTP.proL-tRNA + 6 EF-Tu.GTP.proM-tRNA + 12 EF-Tu.GTP.ser1-tRNA + 24 EF-Tu.GTP.ser2-tRNA + 6 EF-Tu.GTP.ser3-tRNA + 6 EF-Tu.GTP.serT-tRNA + 30 EF-Tu.GTP.serV-tRNA + 36 EF-Tu.GTP.thr1-tRNA + 6 EF-Tu.GTP.thr2-tRNA + 48 EF-Tu.GTP.thr3-tRNA + 24 EF-Tu.GTP.trpT-tRNA + 24 EF-Tu.GTP.tyr1-tRNA + 36 EF-Tu.GTP.val1-tRNA + 6 EF-Tu.GTP.val2-tRNA + 6 EF-Tu.GTP.val3-tRNA + 6270 mg2 + rib_ini_b4301_6 -> rib_70_elo1_b4301_6_cplx. tl_elo_b4301_6_rib1, no gene assigned.
- 1248 H2O + rib_70_elo1_b4301_6_cplx -> 1248 EF-G.GDP + 1248 EF-Tu.GDP + 114 ala1_tRNA + 54 ala2_tRNA + 48 arg1_tRNA + 12 argU_tRNA + 12 argX_tRNA + 36 asn1_tRNA + 60 asp1_tRNA + 12 cysT_tRNA + 6 fmet_tRNA + 42 gln1_tRNA + 24 gln2_tRNA + 60 glu1_tRNA + 18 gly1_tRNA + 24 glyT_tRNA + 30 glyU_tRNA + 2496 H+ + 48 hisR_tRNA + 72 ile1_tRNA + 84 leu1_tRNA + 12 leu2_tRNA + 12 leuU_tRNA + 12 leuZ_tRNA + 18 lys1_tRNA + 36 met1_tRNA + 6270 mg2 + 72 phe1_tRNA + 2496 Phosphate + 12 pro1_tRNA + 30 pro2_tRNA + 24 proL_tRNA + 6 proM_tRNA + rib_70_elo2_b4301_6_cplx + 12 ser1_tRNA + 24 ser2_tRNA + 6 ser3_tRNA + 6 serT_tRNA + 30 serV_tRNA + 36 thr1_tRNA + 6 thr2_tRNA + 48 thr3_tRNA + 24 trpT_tRNA + 24 tyr1_tRNA + 36 val1_tRNA + 6 val2_tRNA + 6 val3_tRNA. tl_elo_b4301_6_rib2, no gene assigned.
- 142 EF-G.GTP + 7 EF-Tu.GTP.ala1-tRNA + 12 EF-Tu.GTP.ala2-tRNA + 7 EF-Tu.GTP.arg1-tRNA + 9 EF-Tu.GTP.asn1-tRNA + 7 EF-Tu.GTP.asp1-tRNA + 3 EF-Tu.GTP.cysT-tRNA + 6 EF-Tu.GTP.gln1-tRNA + 3 EF-Tu.GTP.gln2-tRNA + 5 EF-Tu.GTP.glu1-tRNA + 4 EF-Tu.GTP.gly1-tRNA + 2 EF-Tu.GTP.glyT-tRNA + 2 EF-Tu.GTP.glyU-tRNA + 2 EF-Tu.GTP.hisR-tRNA + 11 EF-Tu.GTP.ile1-tRNA + EF-Tu.GTP.ile2-tRNA + 5 EF-Tu.GTP.leu1-tRNA + 2 EF-Tu.GTP.leu2-tRNA + 3 EF-Tu.GTP.leuU-tRNA + EF-Tu.GTP.leuW-tRNA + EF-Tu.GTP.leuZ-tRNA + 2 EF-Tu.GTP.lys1-tRNA + 3 EF-Tu.GTP.phe1-tRNA + 2 EF-Tu.GTP.pro1-tRNA + 2 EF-Tu.GTP.pro2-tRNA + EF-Tu.GTP.proL-tRNA + 4 EF-Tu.GTP.proM-tRNA + EF-Tu.GTP.ser3-tRNA + EF-Tu.GTP.serT-tRNA + 4 EF-Tu.GTP.serV-tRNA + 6 EF-Tu.GTP.thr1-tRNA + 3 EF-Tu.GTP.thr3-tRNA + EF-Tu.GTP.thrU-tRNA + 4 EF-Tu.GTP.trpT-tRNA + 5 EF-Tu.GTP.tyr1-tRNA + 5 EF-Tu.GTP.val1-tRNA + 4 EF-Tu.GTP.val2-tRNA + EF-Tu.GTP.val3-tRNA + 710 mg2 + rib_ini_b4302_1 -> rib_70_elo1_b4302_1_cplx. tl_elo_b4302_1_rib1, no gene assigned.
- 141 H2O + rib_70_elo1_b4302_1_cplx -> 141 EF-G.GDP + 141 EF-Tu.GDP + 7 ala1_tRNA + 12 ala2_tRNA + 7 arg1_tRNA + 9 asn1_tRNA + 7 asp1_tRNA + 3 cysT_tRNA + fmet_tRNA + 6 gln1_tRNA + 3 gln2_tRNA + 5 glu1_tRNA + 3 gly1_tRNA + 2 glyT_tRNA + 2 glyU_tRNA + 282 H+ + 2 hisR_tRNA + 11 ile1_tRNA + ile2_tRNA + 5 leu1_tRNA + 2 leu2_tRNA + 3 leuU_tRNA + leuW_tRNA + leuZ_tRNA + 2 lys1_tRNA + 710 mg2 + 3 phe1_tRNA + 282 Phosphate + 2 pro1_tRNA + 2 pro2_tRNA + proL_tRNA + 4 proM_tRNA + rib_70_elo2_b4302_1_cplx + ser3_tRNA + serT_tRNA + 4 serV_tRNA + 6 thr1_tRNA + 3 thr3_tRNA + thrU_tRNA + 4 trpT_tRNA + 5 tyr1_tRNA + 5 val1_tRNA + 4 val2_tRNA + val3_tRNA. tl_elo_b4302_1_rib2, no gene assigned.
- 568 EF-G.GTP + 28 EF-Tu.GTP.ala1-tRNA + 48 EF-Tu.GTP.ala2-tRNA + 28 EF-Tu.GTP.arg1-tRNA + 36 EF-Tu.GTP.asn1-tRNA + 28 EF-Tu.GTP.asp1-tRNA + 12 EF-Tu.GTP.cysT-tRNA + 24 EF-Tu.GTP.gln1-tRNA + 12 EF-Tu.GTP.gln2-tRNA + 20 EF-Tu.GTP.glu1-tRNA + 16 EF-Tu.GTP.gly1-tRNA + 8 EF-Tu.GTP.glyT-tRNA + 8 EF-Tu.GTP.glyU-tRNA + 8 EF-Tu.GTP.hisR-tRNA + 44 EF-Tu.GTP.ile1-tRNA + 4 EF-Tu.GTP.ile2-tRNA + 20 EF-Tu.GTP.leu1-tRNA + 8 EF-Tu.GTP.leu2-tRNA + 12 EF-Tu.GTP.leuU-tRNA + 4 EF-Tu.GTP.leuW-tRNA + 4 EF-Tu.GTP.leuZ-tRNA + 8 EF-Tu.GTP.lys1-tRNA + 12 EF-Tu.GTP.phe1-tRNA + 8 EF-Tu.GTP.pro1-tRNA + 8 EF-Tu.GTP.pro2-tRNA + 4 EF-Tu.GTP.proL-tRNA + 16 EF-Tu.GTP.proM-tRNA + 4 EF-Tu.GTP.ser3-tRNA + 4 EF-Tu.GTP.serT-tRNA + 16 EF-Tu.GTP.serV-tRNA + 24 EF-Tu.GTP.thr1-tRNA + 12 EF-Tu.GTP.thr3-tRNA + 4 EF-Tu.GTP.thrU-tRNA + 16 EF-Tu.GTP.trpT-tRNA + 20 EF-Tu.GTP.tyr1-tRNA + 20 EF-Tu.GTP.val1-tRNA + 16 EF-Tu.GTP.val2-tRNA + 4 EF-Tu.GTP.val3-tRNA + 2840 mg2 + rib_ini_b4302_4 -> rib_70_elo1_b4302_4_cplx. tl_elo_b4302_4_rib1, no gene assigned.
- 564 H2O + rib_70_elo1_b4302_4_cplx -> 564 EF-G.GDP + 564 EF-Tu.GDP + 28 ala1_tRNA + 48 ala2_tRNA + 28 arg1_tRNA + 36 asn1_tRNA + 28 asp1_tRNA + 12 cysT_tRNA + 4 fmet_tRNA + 24 gln1_tRNA + 12 gln2_tRNA + 20 glu1_tRNA + 12 gly1_tRNA + 8 glyT_tRNA + 8 glyU_tRNA + 1128 H+ + 8 hisR_tRNA + 44 ile1_tRNA + 4 ile2_tRNA + 20 leu1_tRNA + 8 leu2_tRNA + 12 leuU_tRNA + 4 leuW_tRNA + 4 leuZ_tRNA + 8 lys1_tRNA + 2840 mg2 + 12 phe1_tRNA + 1128 Phosphate + 8 pro1_tRNA + 8 pro2_tRNA + 4 proL_tRNA + 16 proM_tRNA + rib_70_elo2_b4302_4_cplx + 4 ser3_tRNA + 4 serT_tRNA + 16 serV_tRNA + 24 thr1_tRNA + 12 thr3_tRNA + 4 thrU_tRNA + 16 trpT_tRNA + 20 tyr1_tRNA + 20 val1_tRNA + 16 val2_tRNA + 4 val3_tRNA. tl_elo_b4302_4_rib2, no gene assigned.
- 1136 EF-G.GTP + 56 EF-Tu.GTP.ala1-tRNA + 96 EF-Tu.GTP.ala2-tRNA + 56 EF-Tu.GTP.arg1-tRNA + 72 EF-Tu.GTP.asn1-tRNA + 56 EF-Tu.GTP.asp1-tRNA + 24 EF-Tu.GTP.cysT-tRNA + 48 EF-Tu.GTP.gln1-tRNA + 24 EF-Tu.GTP.gln2-tRNA + 40 EF-Tu.GTP.glu1-tRNA + 32 EF-Tu.GTP.gly1-tRNA + 16 EF-Tu.GTP.glyT-tRNA + 16 EF-Tu.GTP.glyU-tRNA + 16 EF-Tu.GTP.hisR-tRNA + 88 EF-Tu.GTP.ile1-tRNA + 8 EF-Tu.GTP.ile2-tRNA + 40 EF-Tu.GTP.leu1-tRNA + 16 EF-Tu.GTP.leu2-tRNA + 24 EF-Tu.GTP.leuU-tRNA + 8 EF-Tu.GTP.leuW-tRNA + 8 EF-Tu.GTP.leuZ-tRNA + 16 EF-Tu.GTP.lys1-tRNA + 24 EF-Tu.GTP.phe1-tRNA + 16 EF-Tu.GTP.pro1-tRNA + 16 EF-Tu.GTP.pro2-tRNA + 8 EF-Tu.GTP.proL-tRNA + 32 EF-Tu.GTP.proM-tRNA + 8 EF-Tu.GTP.ser3-tRNA + 8 EF-Tu.GTP.serT-tRNA + 32 EF-Tu.GTP.serV-tRNA + 48 EF-Tu.GTP.thr1-tRNA + 24 EF-Tu.GTP.thr3-tRNA + 8 EF-Tu.GTP.thrU-tRNA + 32 EF-Tu.GTP.trpT-tRNA + 40 EF-Tu.GTP.tyr1-tRNA + 40 EF-Tu.GTP.val1-tRNA + 32 EF-Tu.GTP.val2-tRNA + 8 EF-Tu.GTP.val3-tRNA + 5680 mg2 + rib_ini_b4302_8 -> rib_70_elo1_b4302_8_cplx. tl_elo_b4302_8_rib1, no gene assigned.
- 1128 H2O + rib_70_elo1_b4302_8_cplx -> 1128 EF-G.GDP + 1128 EF-Tu.GDP + 56 ala1_tRNA + 96 ala2_tRNA + 56 arg1_tRNA + 72 asn1_tRNA + 56 asp1_tRNA + 24 cysT_tRNA + 8 fmet_tRNA + 48 gln1_tRNA + 24 gln2_tRNA + 40 glu1_tRNA + 24 gly1_tRNA + 16 glyT_tRNA + 16 glyU_tRNA + 2256 H+ + 16 hisR_tRNA + 88 ile1_tRNA + 8 ile2_tRNA + 40 leu1_tRNA + 16 leu2_tRNA + 24 leuU_tRNA + 8 leuW_tRNA + 8 leuZ_tRNA + 16 lys1_tRNA + 5680 mg2 + 24 phe1_tRNA + 2256 Phosphate + 16 pro1_tRNA + 16 pro2_tRNA + 8 proL_tRNA + 32 proM_tRNA + rib_70_elo2_b4302_8_cplx + 8 ser3_tRNA + 8 serT_tRNA + 32 serV_tRNA + 48 thr1_tRNA + 24 thr3_tRNA + 8 thrU_tRNA + 32 trpT_tRNA + 40 tyr1_tRNA + 40 val1_tRNA + 32 val2_tRNA + 8 val3_tRNA. tl_elo_b4302_8_rib2, no gene assigned.
- 4005 EF-G.GTP + 255 EF-Tu.GTP.ala1-tRNA + 165 EF-Tu.GTP.ala2-tRNA + 165 EF-Tu.GTP.arg1-tRNA + 30 EF-Tu.GTP.argX-tRNA + 180 EF-Tu.GTP.asn1-tRNA + 270 EF-Tu.GTP.asp1-tRNA + 75 EF-Tu.GTP.cysT-tRNA + 45 EF-Tu.GTP.gln1-tRNA + 60 EF-Tu.GTP.gln2-tRNA + 195 EF-Tu.GTP.glu1-tRNA + 210 EF-Tu.GTP.gly1-tRNA + 75 EF-Tu.GTP.glyU-tRNA + 90 EF-Tu.GTP.hisR-tRNA + 210 EF-Tu.GTP.ile1-tRNA + 30 EF-Tu.GTP.ile2-tRNA + 120 EF-Tu.GTP.leu1-tRNA + 60 EF-Tu.GTP.leu2-tRNA + 75 EF-Tu.GTP.leuU-tRNA + 15 EF-Tu.GTP.leuW-tRNA + 30 EF-Tu.GTP.leuZ-tRNA + 180 EF-Tu.GTP.lys1-tRNA + 120 EF-Tu.GTP.met1-tRNA + 210 EF-Tu.GTP.phe1-tRNA + 60 EF-Tu.GTP.pro1-tRNA + 30 EF-Tu.GTP.pro2-tRNA + 30 EF-Tu.GTP.proL-tRNA + 15 EF-Tu.GTP.proM-tRNA + 15 EF-Tu.GTP.ser1-tRNA + 30 EF-Tu.GTP.ser2-tRNA + 15 EF-Tu.GTP.ser3-tRNA + 15 EF-Tu.GTP.serT-tRNA + 120 EF-Tu.GTP.serV-tRNA + 165 EF-Tu.GTP.thr1-tRNA + 30 EF-Tu.GTP.thr2-tRNA + 75 EF-Tu.GTP.thr3-tRNA + 15 EF-Tu.GTP.thrU-tRNA + 75 EF-Tu.GTP.trpT-tRNA + 45 EF-Tu.GTP.tyr1-tRNA + 165 EF-Tu.GTP.val1-tRNA + 150 EF-Tu.GTP.val2-tRNA + 90 EF-Tu.GTP.val3-tRNA + 20025 mg2 + rib_ini_b4303_15 -> rib_70_elo1_b4303_15_cplx. tl_elo_b4303_15_rib1, no gene assigned.
- 3990 H2O + rib_70_elo1_b4303_15_cplx -> 3990 EF-G.GDP + 3990 EF-Tu.GDP + 255 ala1_tRNA + 165 ala2_tRNA + 150 arg1_tRNA + 30 argX_tRNA + 180 asn1_tRNA + 270 asp1_tRNA + 75 cysT_tRNA + 15 fmet_tRNA + 45 gln1_tRNA + 60 gln2_tRNA + 195 glu1_tRNA + 210 gly1_tRNA + 75 glyU_tRNA + 7980 H+ + 90 hisR_tRNA + 210 ile1_tRNA + 30 ile2_tRNA + 120 leu1_tRNA + 60 leu2_tRNA + 75 leuU_tRNA + 15 leuW_tRNA + 30 leuZ_tRNA + 180 lys1_tRNA + 120 met1_tRNA + 20025 mg2 + 210 phe1_tRNA + 7980 Phosphate + 60 pro1_tRNA + 30 pro2_tRNA + 30 proL_tRNA + 15 proM_tRNA + rib_70_elo2_b4303_15_cplx + 15 ser1_tRNA + 30 ser2_tRNA + 15 ser3_tRNA + 15 serT_tRNA + 120 serV_tRNA + 165 thr1_tRNA + 30 thr2_tRNA + 75 thr3_tRNA + 15 thrU_tRNA + 75 trpT_tRNA + 45 tyr1_tRNA + 165 val1_tRNA + 150 val2_tRNA + 90 val3_tRNA. tl_elo_b4303_15_rib2, no gene assigned.
- 267 EF-G.GTP + 17 EF-Tu.GTP.ala1-tRNA + 11 EF-Tu.GTP.ala2-tRNA + 11 EF-Tu.GTP.arg1-tRNA + 2 EF-Tu.GTP.argX-tRNA + 12 EF-Tu.GTP.asn1-tRNA + 18 EF-Tu.GTP.asp1-tRNA + 5 EF-Tu.GTP.cysT-tRNA + 3 EF-Tu.GTP.gln1-tRNA + 4 EF-Tu.GTP.gln2-tRNA + 13 EF-Tu.GTP.glu1-tRNA + 14 EF-Tu.GTP.gly1-tRNA + 5 EF-Tu.GTP.glyU-tRNA + 6 EF-Tu.GTP.hisR-tRNA + 14 EF-Tu.GTP.ile1-tRNA + 2 EF-Tu.GTP.ile2-tRNA + 8 EF-Tu.GTP.leu1-tRNA + 4 EF-Tu.GTP.leu2-tRNA + 5 EF-Tu.GTP.leuU-tRNA + EF-Tu.GTP.leuW-tRNA + 2 EF-Tu.GTP.leuZ-tRNA + 12 EF-Tu.GTP.lys1-tRNA + 8 EF-Tu.GTP.met1-tRNA + 14 EF-Tu.GTP.phe1-tRNA + 4 EF-Tu.GTP.pro1-tRNA + 2 EF-Tu.GTP.pro2-tRNA + 2 EF-Tu.GTP.proL-tRNA + EF-Tu.GTP.proM-tRNA + EF-Tu.GTP.ser1-tRNA + 2 EF-Tu.GTP.ser2-tRNA + EF-Tu.GTP.ser3-tRNA + EF-Tu.GTP.serT-tRNA + 8 EF-Tu.GTP.serV-tRNA + 11 EF-Tu.GTP.thr1-tRNA + 2 EF-Tu.GTP.thr2-tRNA + 5 EF-Tu.GTP.thr3-tRNA + EF-Tu.GTP.thrU-tRNA + 5 EF-Tu.GTP.trpT-tRNA + 3 EF-Tu.GTP.tyr1-tRNA + 11 EF-Tu.GTP.val1-tRNA + 10 EF-Tu.GTP.val2-tRNA + 6 EF-Tu.GTP.val3-tRNA + 1335 mg2 + rib_ini_b4303_1 -> rib_70_elo1_b4303_1_cplx. tl_elo_b4303_1_rib1, no gene assigned.
- 266 H2O + rib_70_elo1_b4303_1_cplx -> 266 EF-G.GDP + 266 EF-Tu.GDP + 17 ala1_tRNA + 11 ala2_tRNA + 10 arg1_tRNA + 2 argX_tRNA + 12 asn1_tRNA + 18 asp1_tRNA + 5 cysT_tRNA + fmet_tRNA + 3 gln1_tRNA + 4 gln2_tRNA + 13 glu1_tRNA + 14 gly1_tRNA + 5 glyU_tRNA + 532 H+ + 6 hisR_tRNA + 14 ile1_tRNA + 2 ile2_tRNA + 8 leu1_tRNA + 4 leu2_tRNA + 5 leuU_tRNA + leuW_tRNA + 2 leuZ_tRNA + 12 lys1_tRNA + 8 met1_tRNA + 1335 mg2 + 14 phe1_tRNA + 532 Phosphate + 4 pro1_tRNA + 2 pro2_tRNA + 2 proL_tRNA + proM_tRNA + rib_70_elo2_b4303_1_cplx + ser1_tRNA + 2 ser2_tRNA + ser3_tRNA + serT_tRNA + 8 serV_tRNA + 11 thr1_tRNA + 2 thr2_tRNA + 5 thr3_tRNA + thrU_tRNA + 5 trpT_tRNA + 3 tyr1_tRNA + 11 val1_tRNA + 10 val2_tRNA + 6 val3_tRNA. tl_elo_b4303_1_rib2, no gene assigned.
- 1869 EF-G.GTP + 119 EF-Tu.GTP.ala1-tRNA + 77 EF-Tu.GTP.ala2-tRNA + 77 EF-Tu.GTP.arg1-tRNA + 14 EF-Tu.GTP.argX-tRNA + 84 EF-Tu.GTP.asn1-tRNA + 126 EF-Tu.GTP.asp1-tRNA + 35 EF-Tu.GTP.cysT-tRNA + 21 EF-Tu.GTP.gln1-tRNA + 28 EF-Tu.GTP.gln2-tRNA + 91 EF-Tu.GTP.glu1-tRNA + 98 EF-Tu.GTP.gly1-tRNA + 35 EF-Tu.GTP.glyU-tRNA + 42 EF-Tu.GTP.hisR-tRNA + 98 EF-Tu.GTP.ile1-tRNA + 14 EF-Tu.GTP.ile2-tRNA + 56 EF-Tu.GTP.leu1-tRNA + 28 EF-Tu.GTP.leu2-tRNA + 35 EF-Tu.GTP.leuU-tRNA + 7 EF-Tu.GTP.leuW-tRNA + 14 EF-Tu.GTP.leuZ-tRNA + 84 EF-Tu.GTP.lys1-tRNA + 56 EF-Tu.GTP.met1-tRNA + 98 EF-Tu.GTP.phe1-tRNA + 28 EF-Tu.GTP.pro1-tRNA + 14 EF-Tu.GTP.pro2-tRNA + 14 EF-Tu.GTP.proL-tRNA + 7 EF-Tu.GTP.proM-tRNA + 7 EF-Tu.GTP.ser1-tRNA + 14 EF-Tu.GTP.ser2-tRNA + 7 EF-Tu.GTP.ser3-tRNA + 7 EF-Tu.GTP.serT-tRNA + 56 EF-Tu.GTP.serV-tRNA + 77 EF-Tu.GTP.thr1-tRNA + 14 EF-Tu.GTP.thr2-tRNA + 35 EF-Tu.GTP.thr3-tRNA + 7 EF-Tu.GTP.thrU-tRNA + 35 EF-Tu.GTP.trpT-tRNA + 21 EF-Tu.GTP.tyr1-tRNA + 77 EF-Tu.GTP.val1-tRNA + 70 EF-Tu.GTP.val2-tRNA + 42 EF-Tu.GTP.val3-tRNA + 9345 mg2 + rib_ini_b4303_7 -> rib_70_elo1_b4303_7_cplx. tl_elo_b4303_7_rib1, no gene assigned.
- 1862 H2O + rib_70_elo1_b4303_7_cplx -> 1862 EF-G.GDP + 1862 EF-Tu.GDP + 119 ala1_tRNA + 77 ala2_tRNA + 70 arg1_tRNA + 14 argX_tRNA + 84 asn1_tRNA + 126 asp1_tRNA + 35 cysT_tRNA + 7 fmet_tRNA + 21 gln1_tRNA + 28 gln2_tRNA + 91 glu1_tRNA + 98 gly1_tRNA + 35 glyU_tRNA + 3724 H+ + 42 hisR_tRNA + 98 ile1_tRNA + 14 ile2_tRNA + 56 leu1_tRNA + 28 leu2_tRNA + 35 leuU_tRNA + 7 leuW_tRNA + 14 leuZ_tRNA + 84 lys1_tRNA + 56 met1_tRNA + 9345 mg2 + 98 phe1_tRNA + 3724 Phosphate + 28 pro1_tRNA + 14 pro2_tRNA + 14 proL_tRNA + 7 proM_tRNA + rib_70_elo2_b4303_7_cplx + 7 ser1_tRNA + 14 ser2_tRNA + 7 ser3_tRNA + 7 serT_tRNA + 56 serV_tRNA + 77 thr1_tRNA + 14 thr2_tRNA + 35 thr3_tRNA + 7 thrU_tRNA + 35 trpT_tRNA + 21 tyr1_tRNA + 77 val1_tRNA + 70 val2_tRNA + 42 val3_tRNA. tl_elo_b4303_7_rib2, no gene assigned.
- 5232 EF-G.GTP + 312 EF-Tu.GTP.ala1-tRNA + 144 EF-Tu.GTP.ala2-tRNA + 132 EF-Tu.GTP.arg1-tRNA + 12 EF-Tu.GTP.argU-tRNA + 12 EF-Tu.GTP.argW-tRNA + 12 EF-Tu.GTP.argX-tRNA + 84 EF-Tu.GTP.asn1-tRNA + 144 EF-Tu.GTP.asp1-tRNA + 36 EF-Tu.GTP.cysT-tRNA + 84 EF-Tu.GTP.gln1-tRNA + 24 EF-Tu.GTP.gln2-tRNA + 144 EF-Tu.GTP.glu1-tRNA + 444 EF-Tu.GTP.gly1-tRNA + 48 EF-Tu.GTP.glyT-tRNA + 84 EF-Tu.GTP.glyU-tRNA + 60 EF-Tu.GTP.hisR-tRNA + 600 EF-Tu.GTP.ile1-tRNA + 36 EF-Tu.GTP.ile2-tRNA + 300 EF-Tu.GTP.leu1-tRNA + 48 EF-Tu.GTP.leu2-tRNA + 144 EF-Tu.GTP.leuU-tRNA + 48 EF-Tu.GTP.leuW-tRNA + 72 EF-Tu.GTP.leuZ-tRNA + 180 EF-Tu.GTP.lys1-tRNA + 240 EF-Tu.GTP.met1-tRNA + 276 EF-Tu.GTP.phe1-tRNA + 84 EF-Tu.GTP.pro1-tRNA + 60 EF-Tu.GTP.pro2-tRNA + 60 EF-Tu.GTP.proL-tRNA + 24 EF-Tu.GTP.proM-tRNA + 48 EF-Tu.GTP.ser1-tRNA + 24 EF-Tu.GTP.ser2-tRNA + 60 EF-Tu.GTP.ser3-tRNA + 24 EF-Tu.GTP.serT-tRNA + 120 EF-Tu.GTP.serV-tRNA + 108 EF-Tu.GTP.thr1-tRNA + 24 EF-Tu.GTP.thr2-tRNA + 96 EF-Tu.GTP.thr3-tRNA + 12 EF-Tu.GTP.thrU-tRNA + 48 EF-Tu.GTP.trpT-tRNA + 144 EF-Tu.GTP.tyr1-tRNA + 240 EF-Tu.GTP.val1-tRNA + 216 EF-Tu.GTP.val2-tRNA + 120 EF-Tu.GTP.val3-tRNA + 26160 mg2 + rib_ini_b4304_12 -> rib_70_elo1_b4304_12_cplx. tl_elo_b4304_12_rib1, no gene assigned.
- 5220 H2O + rib_70_elo1_b4304_12_cplx -> 5220 EF-G.GDP + 5220 EF-Tu.GDP + 312 ala1_tRNA + 144 ala2_tRNA + 132 arg1_tRNA + 12 argU_tRNA + 12 argW_tRNA + 12 argX_tRNA + 84 asn1_tRNA + 144 asp1_tRNA + 36 cysT_tRNA + 12 fmet_tRNA + 84 gln1_tRNA + 24 gln2_tRNA + 132 glu1_tRNA + 444 gly1_tRNA + 48 glyT_tRNA + 84 glyU_tRNA + 10440 H+ + 60 hisR_tRNA + 600 ile1_tRNA + 36 ile2_tRNA + 300 leu1_tRNA + 48 leu2_tRNA + 144 leuU_tRNA + 48 leuW_tRNA + 72 leuZ_tRNA + 180 lys1_tRNA + 240 met1_tRNA + 26160 mg2 + 276 phe1_tRNA + 10440 Phosphate + 84 pro1_tRNA + 60 pro2_tRNA + 60 proL_tRNA + 24 proM_tRNA + rib_70_elo2_b4304_12_cplx + 48 ser1_tRNA + 24 ser2_tRNA + 60 ser3_tRNA + 24 serT_tRNA + 120 serV_tRNA + 108 thr1_tRNA + 24 thr2_tRNA + 96 thr3_tRNA + 12 thrU_tRNA + 48 trpT_tRNA + 144 tyr1_tRNA + 240 val1_tRNA + 216 val2_tRNA + 120 val3_tRNA. tl_elo_b4304_12_rib2, no gene assigned.
- 436 EF-G.GTP + 26 EF-Tu.GTP.ala1-tRNA + 12 EF-Tu.GTP.ala2-tRNA + 11 EF-Tu.GTP.arg1-tRNA + EF-Tu.GTP.argU-tRNA + EF-Tu.GTP.argW-tRNA + EF-Tu.GTP.argX-tRNA + 7 EF-Tu.GTP.asn1-tRNA + 12 EF-Tu.GTP.asp1-tRNA + 3 EF-Tu.GTP.cysT-tRNA + 7 EF-Tu.GTP.gln1-tRNA + 2 EF-Tu.GTP.gln2-tRNA + 12 EF-Tu.GTP.glu1-tRNA + 37 EF-Tu.GTP.gly1-tRNA + 4 EF-Tu.GTP.glyT-tRNA + 7 EF-Tu.GTP.glyU-tRNA + 5 EF-Tu.GTP.hisR-tRNA + 50 EF-Tu.GTP.ile1-tRNA + 3 EF-Tu.GTP.ile2-tRNA + 25 EF-Tu.GTP.leu1-tRNA + 4 EF-Tu.GTP.leu2-tRNA + 12 EF-Tu.GTP.leuU-tRNA + 4 EF-Tu.GTP.leuW-tRNA + 6 EF-Tu.GTP.leuZ-tRNA + 15 EF-Tu.GTP.lys1-tRNA + 20 EF-Tu.GTP.met1-tRNA + 23 EF-Tu.GTP.phe1-tRNA + 7 EF-Tu.GTP.pro1-tRNA + 5 EF-Tu.GTP.pro2-tRNA + 5 EF-Tu.GTP.proL-tRNA + 2 EF-Tu.GTP.proM-tRNA + 4 EF-Tu.GTP.ser1-tRNA + 2 EF-Tu.GTP.ser2-tRNA + 5 EF-Tu.GTP.ser3-tRNA + 2 EF-Tu.GTP.serT-tRNA + 10 EF-Tu.GTP.serV-tRNA + 9 EF-Tu.GTP.thr1-tRNA + 2 EF-Tu.GTP.thr2-tRNA + 8 EF-Tu.GTP.thr3-tRNA + EF-Tu.GTP.thrU-tRNA + 4 EF-Tu.GTP.trpT-tRNA + 12 EF-Tu.GTP.tyr1-tRNA + 20 EF-Tu.GTP.val1-tRNA + 18 EF-Tu.GTP.val2-tRNA + 10 EF-Tu.GTP.val3-tRNA + 2180 mg2 + rib_ini_b4304_1 -> rib_70_elo1_b4304_1_cplx. tl_elo_b4304_1_rib1, no gene assigned.
- 435 H2O + rib_70_elo1_b4304_1_cplx -> 435 EF-G.GDP + 435 EF-Tu.GDP + 26 ala1_tRNA + 12 ala2_tRNA + 11 arg1_tRNA + argU_tRNA + argW_tRNA + argX_tRNA + 7 asn1_tRNA + 12 asp1_tRNA + 3 cysT_tRNA + fmet_tRNA + 7 gln1_tRNA + 2 gln2_tRNA + 11 glu1_tRNA + 37 gly1_tRNA + 4 glyT_tRNA + 7 glyU_tRNA + 870 H+ + 5 hisR_tRNA + 50 ile1_tRNA + 3 ile2_tRNA + 25 leu1_tRNA + 4 leu2_tRNA + 12 leuU_tRNA + 4 leuW_tRNA + 6 leuZ_tRNA + 15 lys1_tRNA + 20 met1_tRNA + 2180 mg2 + 23 phe1_tRNA + 870 Phosphate + 7 pro1_tRNA + 5 pro2_tRNA + 5 proL_tRNA + 2 proM_tRNA + rib_70_elo2_b4304_1_cplx + 4 ser1_tRNA + 2 ser2_tRNA + 5 ser3_tRNA + 2 serT_tRNA + 10 serV_tRNA + 9 thr1_tRNA + 2 thr2_tRNA + 8 thr3_tRNA + thrU_tRNA + 4 trpT_tRNA + 12 tyr1_tRNA + 20 val1_tRNA + 18 val2_tRNA + 10 val3_tRNA. tl_elo_b4304_1_rib2, no gene assigned.
- 10900 EF-G.GTP + 650 EF-Tu.GTP.ala1-tRNA + 300 EF-Tu.GTP.ala2-tRNA + 275 EF-Tu.GTP.arg1-tRNA + 25 EF-Tu.GTP.argU-tRNA + 25 EF-Tu.GTP.argW-tRNA + 25 EF-Tu.GTP.argX-tRNA + 175 EF-Tu.GTP.asn1-tRNA + 300 EF-Tu.GTP.asp1-tRNA + 75 EF-Tu.GTP.cysT-tRNA + 175 EF-Tu.GTP.gln1-tRNA + 50 EF-Tu.GTP.gln2-tRNA + 300 EF-Tu.GTP.glu1-tRNA + 925 EF-Tu.GTP.gly1-tRNA + 100 EF-Tu.GTP.glyT-tRNA + 175 EF-Tu.GTP.glyU-tRNA + 125 EF-Tu.GTP.hisR-tRNA + 1250 EF-Tu.GTP.ile1-tRNA + 75 EF-Tu.GTP.ile2-tRNA + 625 EF-Tu.GTP.leu1-tRNA + 100 EF-Tu.GTP.leu2-tRNA + 300 EF-Tu.GTP.leuU-tRNA + 100 EF-Tu.GTP.leuW-tRNA + 150 EF-Tu.GTP.leuZ-tRNA + 375 EF-Tu.GTP.lys1-tRNA + 500 EF-Tu.GTP.met1-tRNA + 575 EF-Tu.GTP.phe1-tRNA + 175 EF-Tu.GTP.pro1-tRNA + 125 EF-Tu.GTP.pro2-tRNA + 125 EF-Tu.GTP.proL-tRNA + 50 EF-Tu.GTP.proM-tRNA + 100 EF-Tu.GTP.ser1-tRNA + 50 EF-Tu.GTP.ser2-tRNA + 125 EF-Tu.GTP.ser3-tRNA + 50 EF-Tu.GTP.serT-tRNA + 250 EF-Tu.GTP.serV-tRNA + 225 EF-Tu.GTP.thr1-tRNA + 50 EF-Tu.GTP.thr2-tRNA + 200 EF-Tu.GTP.thr3-tRNA + 25 EF-Tu.GTP.thrU-tRNA + 100 EF-Tu.GTP.trpT-tRNA + 300 EF-Tu.GTP.tyr1-tRNA + 500 EF-Tu.GTP.val1-tRNA + 450 EF-Tu.GTP.val2-tRNA + 250 EF-Tu.GTP.val3-tRNA + 54500 mg2 + rib_ini_b4304_25 -> rib_70_elo1_b4304_25_cplx. tl_elo_b4304_25_rib1, no gene assigned.